Lysine degradation - Geobacillus sp. Y412MC61
KEGG pathway gyc00310
Organism: Geobacillus sp. Y412MC61 (Prokaryotes > Bacteria > Bacilli > Geobacillus)
Projected from a reference pathway through KEGG orthologs, so not all of it need apply to this organism.
Class: Metabolism > Amino acid metabolism

Reactions
* 5-Aminopentanoate <=> 5-Oxopentanoate. 5-Aminopentanoate + 2-Oxoglutarate <=> 5-Oxopentanoate + L-Glutamate (R02274, EC 2.6.1.48). Catalysed by 4-aminobutyrate aminotransferase / (S)-3-amino-2-methylpropionate transaminase / 5-aminovalerate transaminase: GYMC61_2755.
* Crotonoyl-CoA => (S)-3-Hydroxybutanoyl-CoA. (S)-3-Hydroxybutanoyl-CoA <=> Crotonoyl-CoA + H2O (R03026, EC 4.2.1.17). Catalysed by enoyl-CoA hydratase: GYMC61_2864.
* Acetoacetyl-CoA => Acetyl-CoA. 2 Acetyl-CoA <=> CoA + Acetoacetyl-CoA (R00238, EC 2.3.1.9). Catalysed by acetyl-CoA C-acetyltransferase: GYMC61_2498, GYMC61_3453.
* [Dihydrolipoyllysine-residue succinyltransferase] S-glutaryldihydrolipoyllysine => Glutaryl-CoA. Glutaryl-CoA + Enzyme N6-(dihydrolipoyl)lysine <=> CoA + [Dihydrolipoyllysine-residue succinyltransferase] S-glutaryldihydrolipoyllysine (R02571, EC 2.3.1.61). Catalysed by 2-oxoglutarate dehydrogenase E2 component (dihydrolipoamide succinyltransferase): GYMC61_1797.
* Enzyme N6-(dihydrolipoyl)lysine => Enzyme N6-(lipoyl)lysine. Enzyme N6-(dihydrolipoyl)lysine + NAD+ <=> Enzyme N6-(lipoyl)lysine + NADH + H+ (R07618, EC 1.8.1.4). Catalysed by dihydrolipoyl dehydrogenase: GYMC61_0264, GYMC61_1835.
* D-Lysine <=> 6-Amino-2-oxohexanoate. D-Lysine + 2-Oxo acid <=> 6-Amino-2-oxohexanoate + D-Amino acid (R02851, EC 2.6.1.21). Catalysed by D-alanine transaminase: GYMC61_1476.
* 4-Trimethylammoniobutanal => 4-Trimethylammoniobutanoate. 4-Trimethylammoniobutanal + NAD+ + H2O <=> 4-Trimethylammoniobutanoate + NADH + H+ (R03283, EC 1.2.1.3). Catalysed by aldehyde dehydrogenase (NAD+): GYMC61_1054, GYMC61_2307, GYMC61_2862.
